One subsystem of Model Exported from COBRA Toolbox (emilpaulitz/PCM), a genome-scale metabolic model of an organism or community that the file does not name: 3 reactions and 14 genes.

1. L-tyrosine:2-oxoglutarate aminotransferase, EC 2.6.1.1, 2.6.1.9
   alpha-Ketoglutarate, 2-Oxoglutarate + H+, proton + L-Tyrosine ⇌ Glutamate + 3-(4-Hydroxyphenyl)pyruvate  (chloroplast)
   Genes: LOC100274472 or LOC100282625 or lcl_NC_050098.1_prot_NP_001141224.1_4381 or lcl_NC_050100.1_prot_NP_001355942.1_6232

2. 4-hydroxyphenylpyruvate:oxygen oxidoreductase (hydroxylating,decarboxylating); 1.13.11.27
   O2, oxygen + 3-(4-Hydroxyphenyl)pyruvate → CO2, carbon dioxide + Homogentisate  (chloroplast)
   Genes: AT1G06570

3. 4-fumarylacetoacetate fumarylhydrolase, EC 3.7.1.2
   2 H+, proton + Fumarate + Acetoacetate → H2O, water + 4-Fumarylacetoacetate  (chloroplast)
   Genes: GRMZM2G177937_T02.CDS or GRMZM2G177937_T01.CDS or GRMZM2G177937_T03.CDS or GRMZM2G088305_T01.CDS or GRMZM2G029566_T02.CDS or GRMZM2G093359_T02.CDS or GRMZM2G029566_T01.CDS or GRMZM2G093359_T01.CDS or GRMZM2G029566_T03.CDS
   Note: Evidence and GPR from Uniprot or BRENDA

Genes: LOC100274472, LOC100282625, lcl_NC_050098.1_prot_NP_001141224.1_4381, lcl_NC_050100.1_prot_NP_001355942.1_6232, AT1G06570, GRMZM2G177937_T02.CDS, GRMZM2G177937_T01.CDS, GRMZM2G177937_T03.CDS, GRMZM2G088305_T01.CDS, GRMZM2G029566_T02.CDS, GRMZM2G093359_T02.CDS, GRMZM2G029566_T01.CDS, GRMZM2G093359_T01.CDS, GRMZM2G029566_T03.CDS

Subsystem: MetaCyc:L-tyrosine degradation I